Taurine and hypotaurine metabolism in Limosilactobacillus fermentum
Subsystem of Lactobacillus fermentum strain FTDC 8312 (Tjmoutinho/Lactobacillus), a genome-scale metabolic model of Limosilactobacillus fermentum. It holds 3 reactions and 3 genes.
The model file names no subsystems; reactions are grouped by the subsystem or pathway that their identifiers have in BiGG, VMH, KEGG or MetaCyc, so a group may be only a fragment of its pathway.

reaction | equation | compartment | EC | gene rule | PMID
rxn00225_c: ATP:acetate phosphotransferase | ATP + Acetate ⇌ ADP + Acetylphosphate | cytosol | 2.7.2.1, 2.7.2.15 | 1613_._133_._peg_._618 | -
rxn00173_c: acetyl-CoA:phosphate acetyltransferase | Phosphate + Acetyl-CoA ⇌ CoA + Acetylphosphate | cytosol | 2.3.1.8 | 1613_._133_._peg_._459 | -
rxn14301_c: L-arginine:taurine amidinotransferase | L-Arginine + Taurine ⇌ Ornithine + Taurocyamine | cytosol | 2.1.4.1 | 1613_._133_._peg_._2160 | -